One subsystem of Path2Models BMID000000142487, a genome-scale metabolic model of Escherichia coli (strain ATCC 55124 / KO11): 3 reactions and 3 genes.
The model assigns no subsystems; reactions are grouped by the KEGG pathway of their KEGG reaction, so a group may be only a fragment of its pathway. Arrows are two-way because the pipeline did not curate directions.

- H(+) + NADH(2-) + retinal <-> all-trans-retinol + NAD(+) in the intracellular. retinol:NAD+ oxidoreductase (EC 1.1.1.1, 1.1.1.105), encoded by KO11_21800.
- H(+) + retinal + NADPH <-> all-trans-retinol + NADP(+) in the intracellular. retinol: NADP+ oxidoreductase (EC 1.1.1.-, 1.1.1.105, 1.1.1.300), encoded by KO11_21800.
- H2O + all-trans-retinyl palmitate <-> H(+) + palmitate + all-trans-retinol in the intracellular. retinyl-palmitate palmitohydrolase (EC 3.1.1.-, 3.1.1.1, 3.1.1.13, 3.1.1.21, 3.1.1.3, 3.1.1.64), encoded by MetaCyc_GI1Q_1290_MONOMER or MetaCyc_GI1Q_333_MONOMER.

Genes: KO11_21800, MetaCyc_GI1Q_1290_MONOMER, MetaCyc_GI1Q_333_MONOMER

Subsystem: Retinol metabolism